CP022560 (sDiegoMart/coralme): Reactions with no subsystem
Organism: an organism or community that the file does not name
110 reactions and 106 genes.

1. ADK1irr, EC 2.7.4.3
   ATP + AMP -> 2 ADP  (cytosol)
   Genes: G_PA14_16700

2. Enterochelin Esterase, EC 3.1.1.-
   3 H2O + Enterochelin -> 3 H+ + 3 2,3-dihydroxybenzoylserine  (periplasm)
   Genes: G_PA14_29340

3. Enterochelin Esterase (Fe containing)
   3 H2O + Fe-enterobactin -> 3 H+ + Fe3+ + 3 2,3-dihydroxybenzoylserine  (periplasm)
   Genes: G_PA14_29340

4. G6PDH2rirr, EC 1.1.1.49, 1.1.1.363
   NADP+ + D-Glucose 6-phosphate -> H+ + NADPH + 6-phospho-D-glucono-1,5-lactone  (cytosol)
   Genes: G_PA14_23070 or G_PA14_71800

5. GLUDyirr, EC 1.4.1.4
   L-Glutamate + H2O + NADP+ -> Ammonium + H+ + NADPH + 2-Oxoglutarate  (cytosol)
   Genes: G_PA14_60710

6. PSERTr, EC 2.6.1.52
   L-Glutamate + 3-Phosphohydroxypyruvate <-> 2-Oxoglutarate + O-Phospho-L-serine  (cytosol)
   Genes: G_PA14_23270

7. AKGDHPYO, EC 1.8.1.4, 1.2.4.2, 2.3.1.61
   H+ + CoA + 2-Oxoglutarate + pyocyanin -> CO2 + Succinyl-CoA + reduced pyocyanin  (cytosol)
   Genes: G_PA14_63850 and G_PA14_44010 and G_PA14_44000

8. SUCOASr, EC 6.2.1.5
   ATP + CoA + Succinate <-> ADP + Phosphate + Succinyl-CoA  (cytosol)
   Genes: G_PA14_43950 and G_PA14_43940

9. OXACT
   Succinyl-CoA + Oxalate <-> Succinate + Oxalyl-CoA  (cytosol)

10. AGODH
   CoA + NADP+ + Glyoxylate <-> H+ + NADPH + Oxalyl-CoA  (cytosol)

11. AKGDHPCA, EC 1.8.1.4, 1.2.4.2, 2.3.1.61
   H+ + CoA + 2-Oxoglutarate + phenazine-1-carboxylic acid -> CO2 + Succinyl-CoA + reduced phenazine-1-carboxylic acid  (cytosol)
   Genes: G_PA14_63850 and G_PA14_44010 and G_PA14_44000

12. Glutaredoxin reductase, EC 1.8.4.2
   2 Reduced glutathione + Glutaredoxin (oxidized) -> Oxidized glutathione + Glutaredoxin (reduced)  (cytosol)
   Genes: G_PA14_67740

13. LLEUDrirr, EC 1.4.1.9
   H2O + NAD+ + L-Leucine -> Ammonium + H+ + NADH + 4-Methyl-2-oxopentanoate  (cytosol)
   Genes: G_PA14_19870

14. PRPPSirr, EC 2.7.6.1
   ATP + Alpha-D-Ribose 5-phosphate -> H+ + AMP + 5-Phospho-alpha-D-ribose 1-diphosphate  (cytosol)
   Genes: G_PA14_61770

15. TDSK_PA, EC 2.7.1.130
   ATP + Lipid A Disaccharide <-> ADP + H+ + Pseudomonas aeruginosa Lipid A precursor  (cytosol)
   Genes: G_PA14_25510

16. Pseudomonas lipid A reaction 2, EC 2.3.1.241
   2 Dodecanoyl-ACP (n-C12:0ACP) + Pseudomonas aeruginosa Lipid A precursor <-> 2 Acyl carrier protein + 2,3,2'3'-Tetrakis(beta-hydroxymyristoyl)-D-glucosaminyl-1,6-beta-D-glucosamine 1,4'-bisphosphate  (cytosol)
   Genes: G_PA14_00120 or G_PA14_22050

17. 3-deoxy-D-manno-octulosonic acid transferase, EC 2.4.99.13, 2.4.99.14, 2.4.99.15, 2.4.99.12
   2,3,2'3'-Tetrakis(beta-hydroxymyristoyl)-D-glucosaminyl-1,6-beta-D-glucosamine 1,4'-bisphosphate + CMP-3-deoxy-D-manno-octulosonate <-> H+ + CMP + Pseudomonas aeruginosa KDO-lipidA  (cytosol)
   Genes: G_PA14_65960

18. 3-deoxy-D-manno-octulosonic acid transferase, EC 2.4.99.13, 2.4.99.14, 2.4.99.15, 2.4.99.12
   CMP-3-deoxy-D-manno-octulosonate + Pseudomonas aeruginosa KDO-lipidA <-> H+ + CMP + Pseudomonas aeruginosa KDO2-lipidA  (cytosol)
   Genes: G_PA14_65960

19. rPY00222
   2 H+ + ADP-L-glycero-D-manno-heptose + Pseudomonas aeruginosa KDO2-lipidA -> ADP + PA core1 - lipidA  (cytosol)
   Genes: G_PA14_66240

20. rPY00221
   2 H+ + ADP-L-glycero-D-manno-heptose + PA core1 - lipidA -> ADP + PA core2 - lipidA  (cytosol)
   Genes: G_PA14_66250

21. alpha 1,3-glucosyltransferase, EC 2.4.1.-
   UDPgalactose + PA core2 - lipidA -> UDP + PA core3 - lipidA  (cytosol)
   Genes: G_PA14_66230

22. alpha 1,3-glucosyltransferase, EC 2.4.1.-
   3 UDPglucose + PA core3 - lipidA -> 3 UDP + PA core4 - lipidA  (cytosol)
   Genes: G_PA14_66230

23. L-rhamnotransferase
   2 DTDP-L-rhamnose + PA core4 - lipidA -> 2 DTDP + PA core5 - lipidA  (cytosol)

24. b-D-glucosyltransferase, EC 2.4.1.-
   UDPglucose + PA core5 - lipidA -> UDP + PA core6 - lipidA  (cytosol)
   Genes: G_PA14_66230

25. Pseudomonas aeruginosa LPS lumped 2,4,and 6 heptokinases, EC 2.7.1.-
   3 ATP + PA core6 - lipidA -> 3 ADP + 3 H+ + PA core7 - lipidA  (cytosol)
   Genes: G_PA14_66220 and G_PA14_66210

26. Pseudomonas aeruginosa LPS lumped L-ala and CONH2 addition reaction
   L-Alanine + Carbamoyl phosphate + PA core7 - lipidA -> Phosphate + H2O + Pseudomonas aeruginosa LPS core + KDO2-lipidA  (cytosol)

27. Pseudomonas aeruginosa LPS A-band synthesis
   rha4glcnacppund + Pseudomonas aeruginosa LPS core + KDO2-lipidA -> Undecaprenyl diphosphate + Pseudomonas aeruginosa A-band lipopolysaccharide  (cytosol)

28. Peptidoglycan subunit synthesis, EC 2.4.1.129
   Undecaprenyl-diphospho-N-acetylmuramoyl-(N-acetylglucosamine)-L-ala-D-glu-meso-2,6-diaminopimeloyl-D-ala-D-ala <-> Undecaprenyl diphosphate + peptido_pa  (cytosol)
   Genes: G_PA14_12060 or G_PA14_57425 or G_PA14_62200

29. Changed stoichiometry from original (RNA, Glycogen, Formula Wts), scaled
   70.4959 ATP + 0.188682 L-Glutamate + 66.0235 H2O + 0.000197197 CoA + 0.0440332 Phosphatidylethanolamine (dihexadecanoyl, n-C16:0) + 0.0186792 Phosphatidylethanolamine (dihexadec-9enoyl, n-C16:1) + 0.00190522 Phosphatidylethanolamine (dioctadecanoyl, n-C18:0) + 0.0627923 Phosphatidylethanolamine (dioctadec-11-enoyl, n-C18:1) + 0.011562 Phosphatidylglycerol (dihexadecanoyl, n-C16:0) + 0.00349713 Phosphatidylglycerol (dihexadec-9-enoyl, n-C16:1) + 0.000388243 Phosphatidylglycerol (dioctadecanoyl, n-C18:0) + 0.0106414 Phosphatidylglycerol (dioctadec-11-enoyl, n-C18:1) + 0.161058 GTP + 0.54511 L-Leucine + 0.23376 L-Aspartate + 0.511459 L-Alanine + 0.266984 L-Glutamine + 0.0442179 L-Cysteine + 0.243866 L-Serine + 0.185158 L-Threonine + 0.095543 L-Histidine + 0.000262925 Thiamine diphosphate + 0.161116 CTP + 0.0127329 DATP + 0.0250501 DGTP + 0.0760532 Putrescine + 0.367824 Glycine + 0.0904991 L-Methionine + 0.116304 L-Asparagine + 0.334718 L-Arginine + 0.22318 L-Proline + 0.12681 L-Lysine + 0.155476 L-Phenylalanine + 0.183382 L-Isoleucine + 0.0818728 UTP + 0.0250501 DCTP + 0.000262925 5,10-Methylenetetrahydrofolate + 0.0127329 DTTP + 0.0656049 L-Tryptophan + 0.300757 L-Valine + 0.111113 L-Tyrosine + 0.181524 Glycogen + 0.000262925 Ubiquinol-9 + 0.0629017 peptido_pa + 0.00125238 pe170cyc + 0.00278455 pe190cyc + 0.000729427 pg170cyc + 0.00145885 pg190cyc + 0.000494264 clpn170cyc + 0.000900876 clpn190cyc + 0.000262925 [2Fe-2S] iron-sulfur cluster + 0.0218083 Pseudomonas aeruginosa LPS core + KDO2-lipidA + 0.00723622 Cardiolipin (tetrahexadecanoyl, n-C16:0) + 0.00383481 Cardiolipin (tetrahexadec-9-enoyl, n-C16:1) + 0.000348176 Cardiolipin (tetraoctadecanoyl, n-C18:0) + 0.0109469 Cardiolipin (tetraoctadec-11-enoyl, n-C18:1) -> 70.4139 ADP + 70.4139 Phosphate + 70.4139 H+ + 0.561556 Diphosphate  (cytosol)

30. Changed stoichiometry from original (RNA, Glycogen, Formula Wts), scaled
   70.4959 ATP + 0.188682 L-Glutamate + 66.0235 H2O + 0.000197197 CoA + 0.044065 Phosphatidylethanolamine (dihexadecanoyl, n-C16:0) + 0.0186926 Phosphatidylethanolamine (dihexadec-9enoyl, n-C16:1) + 0.0019066 Phosphatidylethanolamine (dioctadecanoyl, n-C18:0) + 0.0628377 Phosphatidylethanolamine (dioctadec-11-enoyl, n-C18:1) + 0.0115703 Phosphatidylglycerol (dihexadecanoyl, n-C16:0) + 0.00349966 Phosphatidylglycerol (dihexadec-9-enoyl, n-C16:1) + 0.000388524 Phosphatidylglycerol (dioctadecanoyl, n-C18:0) + 0.0106491 Phosphatidylglycerol (dioctadec-11-enoyl, n-C18:1) + 0.161058 GTP + 0.54511 L-Leucine + 0.23376 L-Aspartate + 0.511459 L-Alanine + 0.266984 L-Glutamine + 0.0442179 L-Cysteine + 0.243866 L-Serine + 0.185158 L-Threonine + 0.095543 L-Histidine + 0.161116 CTP + 0.0127329 DATP + 0.0250501 DGTP + 0.0760532 Putrescine + 0.367824 Glycine + 0.0904991 L-Methionine + 0.116304 L-Asparagine + 0.334718 L-Arginine + 0.22318 L-Proline + 0.12681 L-Lysine + 0.155476 L-Phenylalanine + 0.183382 L-Isoleucine + 0.0818728 UTP + 0.0250501 DCTP + 0.000262925 5,10-Methylenetetrahydrofolate + 0.0127329 DTTP + 0.0656049 L-Tryptophan + 0.300757 L-Valine + 0.111113 L-Tyrosine + 0.181524 Glycogen + 0.000262925 Ubiquinol-9 + 0.0629017 peptido_pa + 0.00125329 pe170cyc + 0.00278656 pe190cyc + 0.000729953 pg170cyc + 0.00145991 pg190cyc + 0.000494621 clpn170cyc + 0.000901526 clpn190cyc + 0.000262925 [2Fe-2S] iron-sulfur cluster + 0.0218083 Pseudomonas aeruginosa LPS core + KDO2-lipidA + 0.00724145 Cardiolipin (tetrahexadecanoyl, n-C16:0) + 0.00383758 Cardiolipin (tetrahexadec-9-enoyl, n-C16:1) + 0.000348428 Cardiolipin (tetraoctadecanoyl, n-C18:0) + 0.0109548 Cardiolipin (tetraoctadec-11-enoyl, n-C18:1) -> 70.4139 ADP + 70.4139 Phosphate + 70.4139 H+ + 0.561556 Diphosphate  (cytosol)

31. COBK1, EC 2.7.7.62, 2.7.1.156
   ATP + H+ + Adenosyl cobinamide -> ADP + Adenosyl-cobinamide phosphate  (cytosol)
   Genes: G_PA14_47680

32. COBK2, EC 2.7.7.62, 2.7.1.156
   H+ + GTP + Adenosyl cobinamide -> GDP + Adenosyl-cobinamide phosphate  (cytosol)
   Genes: G_PA14_47680

33. 2-octaprenylphenol hydroxylase
   0.5 O2 + 2-nonaprenylphenol -> 2-nonaprenyl-6-hydroxyphenol  (cytosol)
   Genes: G_PA14_66920

34. Dimethyladenosine transferase, EC 2.1.1.222, 2.1.1.64
   S-Adenosyl-L-methionine + 2-nonaprenyl-6-hydroxyphenol <-> H+ + S-Adenosyl-L-homocysteine + 2-nonaprenyl-6-methoxyphenol  (cytosol)
   Genes: G_PA14_23220

35. 2-octaprenyl-6-methoxyphenol hydroxylase, EC 1.14.13.-
   0.5 O2 + 2-nonaprenyl-6-methoxyphenol -> 2-nonaprenyl-6-methoxy-1,4-benzoquinol  (cytosol)
   Genes: G_PA14_68980

36. Ubiquinone biosynthesis methyltransferase COQ5, mitochondrial, EC 2.1.1.201, 2.1.1.163
   S-Adenosyl-L-methionine + 2-nonaprenyl-6-methoxy-1,4-benzoquinol <-> H+ + S-Adenosyl-L-homocysteine + 2-nonaprenyl-3-methyl-6-methoxy-1,4-benzoquinol  (cytosol)
   Genes: G_PA14_66900

37. rxn12880, EC 1.14.13.-
   0.5 O2 + 2-nonaprenyl-3-methyl-6-methoxy-1,4-benzoquinol -> 3-Demethylubiquinol-9  (cytosol)
   Genes: G_PA14_08400 or G_PA14_68955

38. rxn12880_pphn
   NAD+ + Prephenate + 2-nonaprenyl-3-methyl-6-methoxy-1,4-benzoquinol -> NADH + CO2 + Phenylpyruvate + 3-Demethylubiquinol-9  (cytosol)
   Genes: G_PA14_13290 and G_PA14_13300

39. 2-octaprenyl-6-methoxyphenol hydroxylase
   NAD+ + Prephenate + 2-nonaprenyl-6-methoxyphenol -> NADH + CO2 + Phenylpyruvate + 2-nonaprenyl-6-methoxy-1,4-benzoquinol  (cytosol)
   Genes: G_PA14_13290 and G_PA14_13300

40. (E)-octaprenyl-diphosphate:isopentenyl-diphosphate, EC 2.5.1.90
   Isopentenyl diphosphate + All-trans-Octaprenyl diphosphate -> Diphosphate + Solanesyl diphosphate  (cytosol)
   Genes: G_PA14_60470

41. rPY00162, EC 2.3.1.51
   Cis-hexadec-9-enoyl-[acyl-carrier protein] (n-C16:1) + 1-hexadecanoyl-sn-glycerol 3-phosphate -> Acyl carrier protein + pa160161  (cytosol)
   Genes: G_PA14_00060 or G_PA14_31750

42. rPY00163, EC 2.7.7.41
   H+ + CTP + pa160161 -> Diphosphate + CDP-pa160161  (cytosol)
   Genes: G_PA14_17120 or G_PA14_31760

43. rPY00164, EC 2.7.8.8
   L-Serine + CDP-pa160161 -> H+ + CMP + ps160161  (cytosol)
   Genes: G_PA14_62120

44. rPY00165, EC 4.1.1.65
   H+ + ps160161 -> CO2 + pe160161  (cytosol)
   Genes: G_PA14_65500

45. rPY00166
   S-Adenosyl-L-methionine + pe160161 -> H+ + pe170cyc  (cytosol)

46. rPY00172, EC 2.7.8.5
   Glycerol 3-phosphate + CDP-pa160161 -> H+ + CMP + pgp160161  (cytosol)
   Genes: G_PA14_31700 or G_PA14_30670

47. rPY00173, EC 3.1.3.27
   H2O + pgp160161 -> Phosphate + pg160161  (cytosol)
   Genes: G_PA14_11470

48. rPY00174
   S-Adenosyl-L-methionine + pg160161 -> H+ + pg170cyc  (cytosol)

49. rPY00184, EC 2.7.8.-
   2 pg160161 -> Glycerol + clpn160161  (cytosol)
   Genes: G_PA14_36690 or G_PA14_71220

50. rPY00180
   S-Adenosyl-L-methionine + 2 clpn160161 -> 2 H+ + clpn170cyc  (cytosol)

51. cardiolipin synthase (periplasmic, n-C16:0), EC 2.7.8.-
   2 Phosphatidylglycerol (dihexadecanoyl, n-C16:0) <-> Glycerol + Cardiolipin (tetrahexadecanoyl, n-C16:0)  (cytosol)
   Genes: G_PA14_36690 or G_PA14_71220

52. cardiolipin synthase (periplasmic, n-C16:1), EC 2.7.8.-
   2 Phosphatidylglycerol (dihexadec-9-enoyl, n-C16:1) <-> Glycerol + Cardiolipin (tetrahexadec-9-enoyl, n-C16:1)  (cytosol)
   Genes: G_PA14_36690 or G_PA14_71220

53. cardiolipin synthase (periplasmic, n-C18:0), EC 2.7.8.-
   2 Phosphatidylglycerol (dioctadecanoyl, n-C18:0) <-> Glycerol + Cardiolipin (tetraoctadecanoyl, n-C18:0)  (cytosol)
   Genes: G_PA14_36690 or G_PA14_71220

54. cardiolipin synthase (periplasmic, n-C18:1), EC 2.7.8.-
   2 Phosphatidylglycerol (dioctadec-11-enoyl, n-C18:1) <-> Glycerol + Cardiolipin (tetraoctadec-11-enoyl, n-C18:1)  (cytosol)
   Genes: G_PA14_36690 or G_PA14_71220

55. rPY00167, EC 2.3.1.51
   Cis-octadec-11-enoyl-[acyl-carrier protein] (n-C18:1) + 1-octadecanoyl-sn-glycerol 3-phosphate -> Acyl carrier protein + pa180181  (cytosol)
   Genes: G_PA14_00060 or G_PA14_31750

56. rPY00168, EC 2.7.7.41
   H+ + CTP + pa180181 -> Diphosphate + CDP-pa180181  (cytosol)
   Genes: G_PA14_17120 or G_PA14_31760

57. rPY00169, EC 2.7.8.8
   L-Serine + CDP-pa180181 -> H+ + CMP + ps180181  (cytosol)
   Genes: G_PA14_62120

58. rPY00170, EC 4.1.1.65
   H+ + ps180181 -> CO2 + pe180181  (cytosol)
   Genes: G_PA14_65500

59. rPY00171
   S-Adenosyl-L-methionine + pe180181 -> H+ + pe190cyc  (cytosol)

60. rPY00175, EC 2.7.8.5
   Glycerol 3-phosphate + CDP-pa180181 -> H+ + CMP + pgp180181  (cytosol)
   Genes: G_PA14_31700 or G_PA14_30670

61. rPY00176, EC 3.1.3.27
   H2O + pgp180181 -> Phosphate + pg180181  (cytosol)
   Genes: G_PA14_11470

62. rPY00177
   S-Adenosyl-L-methionine + pg180181 -> H+ + pg190cyc  (cytosol)

63. rPY00183, EC 2.7.8.-
   2 pg180181 -> Glycerol + clpn180181  (cytosol)
   Genes: G_PA14_36690 or G_PA14_71220

64. rPY00182
   S-Adenosyl-L-methionine + 2 clpn180181 -> 2 H+ + clpn190cyc  (cytosol)

65. malonate decarboxylase, EC 2.3.1.187, 4.1.1.87
   H+ + Malonate -> CO2 + Acetate  (cytosol)
   Genes: G_PA14_02550 and G_PA14_02570 and G_PA14_02580 and G_PA14_02590

66. S-2-hydroxylauroyl-ACP synthase, EC 1.14.11.-
   0.5 O2 + Dodecanoyl-ACP (n-C12:0ACP) -> 2-hydroxydodecanoyl-[acyl-carrier protein]  (cytosol)
   Genes: G_PA14_58550 or G_PA14_52150

67. rJB00263, EC 1.6.99.3
   H+ + NADH + Ubiquinone-9 -> NAD+ + Ubiquinol-9  (cytosol)
   Genes: G_PA14_58870 or G_PA14_65760

68. rJB00265, EC 1.6.5.5, 1.6.5.2
   H+ + NADPH + Ubiquinone-9 -> NADP+ + Ubiquinol-9  (cytosol)
   Genes: G_PA14_00250 or G_PA14_65760

69. rJB00262, EC 1.1.5.4
   L-Malate + Ubiquinone-9 -> Oxaloacetate + Ubiquinol-9  (cytosol)
   Genes: G_PA14_19470 or G_PA14_61400

70. rJB00261, EC 1.1.2.3
   L-Lactate + Ubiquinone-9 -> Pyruvate + Ubiquinol-9  (cytosol)
   Genes: G_PA14_63090

71. rJB00259i, EC 1.3.5.2
   (S)-Dihydroorotate + Ubiquinone-9 -> Orotate + Ubiquinol-9  (cytosol)
   Genes: G_PA14_24640

72. 2-Methyl-3-oxopropanoate:NAD+ oxidoreductase (CoA-propanoylating), EC 1.2.1.18, 1.2.1.27
   NAD+ + CoA + 3-Oxo-2-methylpropanoate <-> NADH + CO2 + Propanoyl-CoA  (cytosol)
   Genes: G_PA14_01600

73. choline dehydrogenase (FAD-dependent), EC 1.1.99.1
   FAD + Choline <-> FADH2 + Betaine aldehyde  (cytosol)
   Genes: G_PA14_70940 or G_PA14_16390

74. TRSARrirr, EC 1.1.1.60
   H+ + NADH + 2-Hydroxy-3-oxopropanoate -> NAD+ + (R)-Glycerate  (cytosol)
   Genes: G_PA14_45020

75. FDHr, EC 1.2.1.2
   NAD+ + Formate <-> NADH + CO2  (cytosol)
   Genes: G_PA14_63605 and G_PA14_63580 and G_PA14_63570 and G_PA14_63550

76. VALDHrirr, EC 1.4.1.9
   H2O + NAD+ + L-Valine -> Ammonium + H+ + NADH + 3-Methyl-2-oxobutanoate  (cytosol)
   Genes: G_PA14_19870

77. 2,4-dienoyl-CoA reductase (C8), EC 1.3.1.34
   H+ + NADPH + trans,trans-2,3,4,5-tetradehydroacyl-CoA (C8) <-> NADP+ + Trans-2,3-didehydroacyl-CoA (C8)  (cytosol)
   Genes: G_PA14_24170 or G_PA14_24170

78. sarcosine:oxygen oxidoreductase (deaminating), EC 2.1.1.61, 1.1.5.3, 1.4.3.-, 1.4.3.19, 1.4.99.6, 1.4.99.5
   H2O + O2 + Sarcosine -> Hydrogen peroxide + Glyoxylate + Methanamine  (cytosol)
   Genes: G_PA14_51040 or G_PA14_60270 or G_PA14_44260 or G_PA14_19770 or G_PA14_28180 or G_PA14_06960 or G_PA14_44210 or G_PA14_19400 or G_PA14_70100

79. rJB00279_new, EC 1.1.1.215
   H+ + NADPH + 2-Dehydro-D-gluconate <-> NADP+ + D-Gluconate  (cytosol)
   Genes: G_PA14_13500

80. SUCD4i, EC 1.5.5.1
   FADH2 + Ubiquinone-8 -> FAD + Ubiquinol-8  (cytosol)
   Genes: G_PA14_25880 and G_PA14_25860 and G_PA14_25840

81. SUCD4i_q9, EC 1.5.5.1
   FADH2 + Ubiquinone-9 -> FAD + Ubiquinol-9  (cytosol)
   Genes: G_PA14_25880 and G_PA14_25860 and G_PA14_25840

82. D-Mannose-6-phosphate ketol-isomerase, EC 2.7.7.13, 5.3.1.8
   D-Mannose 6-phosphate <-> D-Fructose 6-phosphate  (cytosol)
   Genes: G_PA14_18380

83. GLYCOX2_PA, EC 1.4.3.19
   O2 + Glycine -> Hydrogen peroxide + H+ + Dehydroglycine  (cytosol)
   Genes: G_PA14_60270

84. THZPSN3_PA, EC 2.8.1.10
   ATP + 3 H+ + NADPH + 1-deoxy-D-xylulose 5-phosphate + Dehydroglycine + IscS with bound sulfur -> 2 H2O + NADP+ + AMP + Diphosphate + IscS sulfur acceptor protein + 2-[(2R,5Z)-2-Carboxy-4-methylthiazol-5(2H)-ylidene]ethyl phosphate  (cytosol)
   Genes: G_PA14_67580 and G_PA14_04980

85. TENI
   2-[(2R,5Z)-2-Carboxy-4-methylthiazol-5(2H)-ylidene]ethyl phosphate -> 2-(2-Carboxy-4-methylthiazol-5-yl)ethyl phosphate  (cytosol)

86. TMPPP_PA, EC 2.5.1.3
   2-Methyl-4-amino-5-hydroxymethylpyrimidine diphosphate + 2-(2-Carboxy-4-methylthiazol-5-yl)ethyl phosphate -> H+ + Diphosphate + CO2 + Thiamin monophosphate  (cytosol)
   Genes: G_PA14_12400

87. THMPPi, EC 3.1.3.1, 3.6.1.-
   H2O + Thiamin monophosphate -> Phosphate + Thiamin  (cytosol)
   Genes: G_PA14_65420

88. GLYCOX1_PA, EC 1.4.3.19
   H2O + H+ + Dehydroglycine -> Ammonium + Glyoxylate  (cytosol)
   Genes: G_PA14_60270

89. ALCD1_ros, EC 1.11.1.6
   Hydrogen peroxide + Methanol -> 2 H2O + Formaldehyde  (cytosol)
   Genes: G_PA14_09150 or G_PA14_36810

90. GLBOX
   H2O + FAD + Glycine betaine <-> Formaldehyde + FADH2 + N,N-Dimethylglycine  (cytosol)
   Genes: G_PA14_71410 and G_PA14_71420

91. RDXRx, EC 1.18.1.1
   H+ + NAD+ + 2 Rubredoxin reduced -> NADH + 2 Rubredoxin oxidized  (cytosol)
   Genes: (G_PA14_70620 and G_PA14_70630) or (G_PA14_70620 and G_PA14_70630)

92. RDXRy, EC 1.18.1.1
   H+ + NADP+ + 2 Rubredoxin reduced -> NADPH + 2 Rubredoxin oxidized  (cytosol)
   Genes: (G_PA14_70620 and G_PA14_70630) or (G_PA14_70620 and G_PA14_70630)

93. NODOx2, EC 1.14.12.17
   H+ + NADPH + 2 Nitric oxide -> H2O + NADP+ + Nitrous oxide  (cytosol)
   Genes: G_PA14_29640

94. NODOy2, EC 1.14.12.17
   H+ + NADH + 2 Nitric oxide -> H2O + NAD+ + Nitrous oxide  (cytosol)
   Genes: G_PA14_29640

95. 2-octaprenylphenol hydroxylase
   NAD+ + Prephenate + 2-nonaprenylphenol -> NADH + CO2 + Phenylpyruvate + 2-nonaprenyl-6-hydroxyphenol  (cytosol)
   Genes: G_PA14_13290 and G_PA14_13300

96. NADHPYO
   H+ + NADH + pyocyanin -> NAD+ + reduced pyocyanin  (cytosol)

97. poly(3-hydroxyalkanoic acid) synthase, EC 2.3.1.-
   2 (S)-3-Hydroxydecanoyl-CoA <-> CoA + beta-hydroxydecanoyl-beta-hydroxydecanoyl-S-CoA  (cytosol)
   Genes: G_PA14_66820 or G_PA14_66840

98. unknown enzyme
   H2O + beta-hydroxydecanoyl-beta-hydroxydecanoyl-S-CoA <-> H+ + CoA + 3-hydroxydecanoyl-3-hydroxydecanoate  (cytosol)

99. NADPHPYO
   H+ + NADPH + pyocyanin -> NADP+ + reduced pyocyanin  (cytosol)

100. UDP-N-acetyl-mannosamine aminase
   Ammonium + UDP-N-acetyl-D-mannosamine <-> H+ + UDP-N-acetyl-D-mannosamine-3-N  (cytosol)

101. UDP-N-acetyl-mannosamine (2NAc3N) acid (CH3C=NH) addase
   UDP-N-acetyl-D-mannosamine (2NAc3N) acid -> UDP-N-acetyl-D-mannosamine (2NAc(CH3C=NH)) acid  (cytosol)

102. Fuc2NAc-PP-undecap synthesis, EC 2.4.1.-
   Undecaprenyl phosphate + UDP-N-acetyl fucosamine <-> UMP + Fuc2NAc-PP-Undecaprenyl  (cytosol)
   Genes: G_PA14_23460

103. PYOO2exNET
   0.935 O2 + reduced pyocyanin -> 0.71 H2O + 0.58 H+ + 0.58 O2- + pyocyanin  (extracellular space)

104. SPODMex
   2 H+ + 2 O2- -> O2 + H2O2  (extracellular space)

105. G3PD2i, EC 1.1.1.94
   H+ + NADPH + Dihydroxyacetone phosphate -> NADP+ + Glycerol 3-phosphate  (cytosol)
   Genes: G_PA14_43640

106. rJB00260, EC 1.1.5.3
   Glycerol 3-phosphate + Ubiquinone-9 -> Dihydroxyacetone phosphate + Ubiquinol-9  (cytosol)
   Genes: G_PA14_17930

107. alcohol dehydrogenase (ethanol, ubq8), EC 1.1.1.1, 1.1.2.8
   Acetaldehyde + 2 Ferrocytochrome c -> Ethanol + 2 Ferricytochrome c  (cytosol)
   Genes: G_PA14_38860 and G_PA14_38850

108. BTDD_SS_cyt, EC 1.1.2.8
   2 Ferricytochrome c + (2S,3S)-Butane-2,3-diol -> 2 Ferrocytochrome c + S Acetoin  (cytosol)
   Genes: G_PA14_38860

109. Acetoin dehydrogenase (S-form)
   NAD+ + CoA + S Acetoin -> H+ + NADH + Acetyl-CoA + Acetaldehyde  (cytosol)
   Genes: G_PA14_10260 and G_PA14_10250 and G_PA14_10240 and G_PA14_10270

110. BKACEr
   Acetyl-CoA + 3 dehydrocarnitine <-> Acetoacetate + Glycine betaine coenzyme A  (cytosol)
   Genes: G_PA14_71150